Methylcitrate cycle in Salmonella enterica subsp. enterica serovar Typhimurium str. LT2
Subsystem of Salmonella typhimurium LT2 SEED model (ModelSEED/ProjectNotebooks), a genome-scale metabolic model of Salmonella enterica subsp. enterica serovar Typhimurium str. LT2. It holds 6 reactions and 6 genes.

reaction | equation | compartment | EC | gene rule | PMID
(2S,3R)-3-Hydroxybutane-1,2,3-tricarboxylate hydro-lyase | Methylisocitrate ⇌ H2O + cis-2-Methylaconitate | cytosol | 4.2.1.99 | peg.156 or peg.1658 | -
2-Hydroxybutane-1,2,3-tricarboxylate hydro-lyase | 2-Methylcitrate ⇌ H2O + cis-2-Methylaconitate | cytosol | 4.2.1.79 | peg.356 | -
Propanoate:CoA ligase (AMP-forming) | PPi + Propinol adenylate → ATP + H+ + Propionate | cytosol | 6.2.1.1 | peg.4113 | -
(2S,3R)-3-Hydroxybutane-1,2,3-tricarboxylate pyruvate-lyase | Methylisocitrate ⇌ Pyruvate + Succinate | cytosol | 4.1.3.30 | peg.354 | -
Propinol adenylate:CoA ligase (AMP-forming) | CoA + Propinol adenylate → AMP + Propionyl-CoA | cytosol | 6.2.1.1 | peg.4113 | -
2-Methylcitrate oxaloacetate-lyase | H2O + Oxaloacetate + Propionyl-CoA → CoA + H+ + 2-Methylcitrate | cytosol | 2.3.3.5 | peg.355 | -

Genes: peg.156, peg.1658, peg.4113, peg.354, peg.356, peg.355